Pathway: Biosynthesis of secondary metabolites - Methanosarcina acetivorans (part 2 of 2)
KEGG pathway mac01110
Organism: Methanosarcina acetivorans (Prokaryotes > Archaea > Methanobacteriota > Methanosarcina)
Derived from the reference map by orthology, which does not show that the pathway is active here.

Further reactions
trans,trans-Farnesyl diphosphate <=> di-trans,poly-cis-Undecaprenyl diphosphate. trans,trans-Farnesyl diphosphate + 8 Isopentenyl diphosphate <=> di-trans,poly-cis-Undecaprenyl diphosphate + 8 Diphosphate (R06447, EC 2.5.1.31). Catalysed by undecaprenyl diphosphate synthase: uppS (MA_1831), MA_4402.
Acetaldehyde <=> Acetate. Acetaldehyde + NAD+ + H2O <=> Acetate + NADH + H+ (R00710, EC 1.2.1.3). Catalysed by aldehyde dehydrogenase (NAD+): aldH (MA_2860).
Acetate <=> Acetyl-CoA. ATP + Acetate + CoA <=> AMP + Diphosphate + Acetyl-CoA (R00235, EC 6.2.1.1). Catalysed by acetyl-CoA synthetase: MA_2912.
Malonyl-CoA <=> Dodecanoyl-[acyl-carrier protein]. Malonyl-CoA + Acetyl-CoA <=> Dodecanoyl-[acyl-carrier protein] (R11671). Catalysed by 3-oxoacyl-[acyl-carrier protein] reductase: fabG2 (MA_2686), fabG1 (MA_2687).
L-Aspartate <=> Oxaloacetate. L-Aspartate + 2-Oxoglutarate <=> Oxaloacetate + L-Glutamate (R00355, EC 2.6.1.1). Catalysed by aspartate aminotransferase: MA_1385, aspB.
Glycerone phosphate <=> sn-Glycerol 1-phosphate. sn-Glycerol 1-phosphate + NAD+ <=> Glycerone phosphate + NADH + H+ (R05679, EC 1.1.1.261). Catalysed by glycerol-1-phosphate dehydrogenase [NAD(P)+]: gldA (MA_3686).
sn-Glycerol 1-phosphate <=> 3-(O-Geranylgeranyl)-sn-glycerol 1-phosphate. Geranylgeranyl diphosphate + sn-Glycerol 1-phosphate <=> Diphosphate + 3-(O-Geranylgeranyl)-sn-glycerol 1-phosphate (R04158, EC 2.5.1.41). Catalysed by phosphoglycerol geranylgeranyltransferase: MA_3969.
3-(O-Geranylgeranyl)-sn-glycerol 1-phosphate <=> 2,3-Bis-(O-geranylgeranyl)-sn-glycerol 1-phosphate. Geranylgeranyl diphosphate + 3-(O-Geranylgeranyl)-sn-glycerol 1-phosphate <=> Diphosphate + 2,3-Bis-(O-geranylgeranyl)-sn-glycerol 1-phosphate (R04520, EC 2.5.1.42). Catalysed by geranylgeranylglycerol-phosphate geranylgeranyltransferase: ubiA (MA_0961).
2,3-Bis-(O-geranylgeranyl)-sn-glycerol 1-phosphate <=> CDP-2,3-bis-(O-geranylgeranyl)-sn-glycerol. CTP + 2,3-Bis-(O-geranylgeranyl)-sn-glycerol 1-phosphate <=> Diphosphate + CDP-2,3-bis-(O-geranylgeranyl)-sn-glycerol (R08966, EC 2.7.7.67). Catalysed by CDP-2,3-bis-(O-geranylgeranyl)-sn-glycerol synthase: MA_3306.
CDP-2,3-bis-(O-geranylgeranyl)-sn-glycerol <=> 2,3-Bis-(O-geranylgeranyl)-sn-glycero-1-phospho-L-serine. CDP-2,3-bis-(O-geranylgeranyl)-sn-glycerol + L-Serine <=> CMP + 2,3-Bis-(O-geranylgeranyl)-sn-glycero-1-phospho-L-serine (R10255, EC 2.7.8.38). Catalysed by archaetidylserine synthase: pss (MA_0116).
2,3-Bis-(O-geranylgeranyl)-sn-glycerol 1-phosphate <=> 2,3-Bis-(O-phytanyl)-sn-glycerol 1-phosphate. 2,3-Bis-(O-phytanyl)-sn-glycerol 1-phosphate + 8 NAD+ <=> 2,3-Bis-(O-geranylgeranyl)-sn-glycerol 1-phosphate + 8 NADH + 8 H+ (R10325, EC 1.3.1.101). Catalysed by digeranylgeranylglycerophospholipid reductase: MA_1484, MA_2893, MA_3894, MA_4421.
2,3-Bis-(O-geranylgeranyl)-sn-glycerol 1-phosphate <=> 2,3-Bis-(O-phytanyl)-sn-glycerol 1-phosphate. 2,3-Bis-(O-phytanyl)-sn-glycerol 1-phosphate + 8 NADP+ <=> 2,3-Bis-(O-geranylgeranyl)-sn-glycerol 1-phosphate + 8 NADPH + 8 H+ (R10326, EC 1.3.1.101). Catalysed by digeranylgeranylglycerophospholipid reductase: MA_1484, MA_2893, MA_3894, MA_4421.
2,3-Bis-(O-geranylgeranyl)-sn-glycerol 1-phosphate <=> 2,3-Bis-(O-phytanyl)-sn-glycerol 1-phosphate. 2,3-Bis-(O-phytanyl)-sn-glycerol 1-phosphate + Acceptor <=> 2,3-Bis-(O-geranylgeranyl)-sn-glycerol 1-phosphate + Reduced acceptor (R10331, EC 1.3.7.11). Catalysed by digeranylgeranylglycerophospholipid reductase: MA_1484, MA_2893, MA_3894, MA_4421.
Glycerone phosphate <=> sn-Glycerol 1-phosphate. sn-Glycerol 1-phosphate + NADP+ <=> Glycerone phosphate + NADPH + H+ (R05680, EC 1.1.1.261). Catalysed by glycerol-1-phosphate dehydrogenase [NAD(P)+]: gldA.
Pyruvate <=> Phosphoenolpyruvate. ATP + Pyruvate + H2O <=> AMP + Phosphoenolpyruvate + Orthophosphate (R00199, EC 2.7.9.2). Catalysed by pyruvate, water dikinase: ppsA (MA_2667), ppsA (MA_3408).
Pyruvate <=> Phosphoenolpyruvate. ATP + Pyruvate <=> ADP + Phosphoenolpyruvate (R00200, EC 2.7.1.40). Catalysed by pyruvate kinase: pyk (MA_3890).
Pyruvate <=> Acetyl-CoA. 2 Reduced ferredoxin + Acetyl-CoA + CO2 + 2 H+ <=> 2 Oxidized ferredoxin + Pyruvate + CoA (R01196, EC 1.2.7.1, 1.2.7.11). Catalysed by pyruvate ferredoxin oxidoreductase alpha subunit: porA (MA_0032); pyruvate ferredoxin oxidoreductase beta subunit: porB (MA_0031), porB (MA_2407); pyruvate ferredoxin oxidoreductase delta subunit: porD (MA_0033); pyruvate ferredoxin oxidoreductase gamma subunit: porG (MA_0034); 2-oxoglutarate/2-oxoacid ferredoxin oxidoreductase subunit alpha: MA_3075; 2-oxoglutarate/2-oxoacid ferredoxin oxidoreductase subunit beta: MA_3076.
4-Coumarate <=> 4-Hydroxystyrene. 4-Coumarate <=> 4-Hydroxystyrene + CO2 (R02952, EC 4.1.1.102). Catalysed by flavin prenyltransferase: MA_0711.
Sinapyl alcohol <=> Syringyl lignin (R03919, EC 1.11.1.21). Catalysed by catalase-peroxidase: MA_0972.
L-Tyrosine <=> 3-(4-Hydroxyphenyl)pyruvate. L-Tyrosine + 2-Oxoglutarate <=> 3-(4-Hydroxyphenyl)pyruvate + L-Glutamate (R00734, EC 2.6.1.1, 2.6.1.9). Catalysed by aspartate aminotransferase: MA_1385, aspB; histidinol-phosphate aminotransferase: hisC.
L-Tyrosine <=> Tyramine. L-Tyrosine <=> Tyramine + CO2 (R00736, EC 4.1.1.25). Catalysed by tyrosine decarboxylase / aspartate 1-decarboxylase: MA_0006.
Coniferyl alcohol <=> Guaiacyl lignin (R02596, EC 1.11.1.21). Catalysed by catalase-peroxidase: MA_0972.
4-Coumaryl alcohol <=> p-Hydroxyphenyl lignin (R04007, EC 1.11.1.21). Catalysed by catalase-peroxidase: MA_0972.
Geranylgeranyl diphosphate <=> all-trans-Pentaprenyl diphosphate. Geranylgeranyl diphosphate + Isopentenyl diphosphate <=> all-trans-Pentaprenyl diphosphate + Diphosphate (R07475, EC 2.5.1.81). Catalysed by geranylfarnesyl diphosphate synthase: MA_4150.
Menaquinone <=> Menaquinol. Menaquinone + H+ + NADH <=> Menaquinol + NAD+ (R02964, EC 1.6.5.2). Catalysed by NAD(P)H dehydrogenase (quinone): MA_0147, MA_0326; NAD(P)H dehydrogenase (quinone): MA_1189.
Phylloquinol <=> Phylloquinone. Phylloquinone + NADH + H+ <=> Phylloquinol + NAD+ (R03816, EC 1.6.5.2). Catalysed by NAD(P)H dehydrogenase (quinone): MA_0147, MA_0326; NAD(P)H dehydrogenase (quinone): MA_1189.
(S)-2-Acetolactate <=> (R)-Acetoin. (S)-2-Acetolactate <=> (R)-Acetoin + CO2 (R02948, EC 4.1.1.5). Catalysed by acetolactate decarboxylase: aldC (MA_3744), aldC (MA_3746).
2-Oxoglutarate <=> (R)-2-Hydroxybutane-1,2,4-tricarboxylate. Acetyl-CoA + H2O + 2-Oxoglutarate <=> (R)-2-Hydroxybutane-1,2,4-tricarboxylate + CoA (R00271, EC 2.3.3.14). Catalysed by methanogen homocitrate synthase: leuA (MA_3342).
(R)-2-Hydroxybutane-1,2,4-tricarboxylate <=> (Z)-But-1-ene-1,2,4-tricarboxylate. (R)-2-Hydroxybutane-1,2,4-tricarboxylate <=> (Z)-But-1-ene-1,2,4-tricarboxylate + H2O (R03444, EC 4.2.1.114). Catalysed by methanogen homoaconitase large subunit: leuC (MA_3085); methanogen homoaconitase small subunit: leuC (MA_1223), leuD (MA_3751).
2-Oxoglutarate <=> Succinyl-CoA. 2 Reduced ferredoxin + Succinyl-CoA + CO2 + 2 H+ <=> 2 Oxidized ferredoxin + 2-Oxoglutarate + CoA (R01197, EC 1.2.7.11, 1.2.7.3). Catalysed by 2-oxoglutarate/2-oxoacid ferredoxin oxidoreductase subunit alpha: MA_3075; 2-oxoglutarate/2-oxoacid ferredoxin oxidoreductase subunit beta: MA_3076.
L-Glutamate <=> 2-Oxoglutarate. 2 L-Glutamate + NADP+ <=> L-Glutamine + 2-Oxoglutarate + NADPH + H+ (R00114, EC 1.4.1.13). Catalysed by glutamate synthase (NADPH) small chain: gltD (MA_3787).
L-Glutamate <=> L-Glutamyl 5-phosphate. ATP + L-Glutamate <=> ADP + L-Glutamyl 5-phosphate (R00239, EC 2.7.2.11). Catalysed by glutamate 5-kinase: proB (MA_4101).
L-Glutamate <=> N-Acetyl-L-glutamate. Acetyl-CoA + L-Glutamate <=> CoA + N-Acetyl-L-glutamate (R00259, EC 2.3.1.1). Catalysed by amino-acid N-acetyltransferase: MA_0239, MA_4339; glutamate N-acetyltransferase / amino-acid N-acetyltransferase: argJ (MA_3564).
N-Acetyl-L-glutamate <=> N-Acetyl-L-glutamate 5-phosphate. ATP + N-Acetyl-L-glutamate <=> ADP + N-Acetyl-L-glutamate 5-phosphate (R02649, EC 2.7.2.8). Catalysed by acetylglutamate kinase: argB (MA_4515).
Uroporphyrinogen I <=> Coproporphyrinogen I. Uroporphyrinogen I <=> Coproporphyrinogen I + 4 CO2 (R04972, EC 4.1.1.37). Catalysed by uroporphyrinogen decarboxylase: mtbA.
Protoporphyrin <=> Magnesium protoporphyrin. ATP + Protoporphyrin + Magnesium cation + H2O <=> ADP + Orthophosphate + Magnesium protoporphyrin + 2 H+ (R03877, EC 6.6.1.1). Catalysed by magnesium chelatase subunit D: MA_0877.
3-Phospho-D-glycerate <=> 3-Phospho-D-glyceroyl phosphate. ATP + 3-Phospho-D-glycerate <=> ADP + 3-Phospho-D-glyceroyl phosphate (R01512, EC 2.7.2.3). Catalysed by phosphoglycerate kinase: pgk (MA_2669), pgk (MA_3592).
3-Phospho-D-glycerate <=> 3-Phosphonooxypyruvate. 3-Phospho-D-glycerate + NAD+ <=> 3-Phosphonooxypyruvate + NADH + H+ (R01513, EC 1.1.1.95). Catalysed by D-3-phosphoglycerate dehydrogenase / 2-oxoglutarate reductase: serA (MA_0592).
L-Serine <=> O-Phospho-L-serine. O-Phospho-L-serine + H2O <=> L-Serine + Orthophosphate (R00582, EC 3.1.3.3). Catalysed by phosphoserine phosphatase: serB (MA_4429).
O-Phospho-L-serine <=> 3-Phosphonooxypyruvate. O-Phospho-L-serine + 2-Oxoglutarate <=> 3-Phosphonooxypyruvate + L-Glutamate (R04173, EC 2.6.1.52). Catalysed by phosphoserine aminotransferase: serC (MA_2304).
2-(2'-Methylthio)ethylmalic acid <=> 3-(2'-Methylthio)ethylmalic acid (R08620, EC 4.2.1.170). Catalysed by 3-isopropylmalate/(R)-2-methylmalate dehydratase large subunit: MA_1393.
2-Oxo-5-methylthiopentanoic acid <=> Homomethionine. 2-Oxo-5-methylthiopentanoic acid + L-Amino acid <=> Homomethionine + 2-Oxo acid (R08622, EC 2.6.1.-). Catalysed by branched-chain amino acid aminotransferase: ilvE.
L-Homocysteine <=> L-Methionine. 5-Methyltetrahydropteroyltri-L-glutamate + L-Homocysteine <=> Tetrahydropteroyltri-L-glutamate + L-Methionine (R04405, EC 2.1.1.14). Catalysed by 5-methyltetrahydropteroyltriglutamate--homocysteine methyltransferase: MA_0053, MA_0054, metE (MA_3549).
2-Phospho-D-glycerate <=> Phosphoenolpyruvate. 2-Phospho-D-glycerate <=> Phosphoenolpyruvate + H2O (R00658, EC 4.2.1.11). Catalysed by enolase 1/2/3: eno (MA_1672).
2-Phospho-D-glycerate <=> 3-Phospho-D-glycerate (R01518, EC 5.4.2.11, 5.4.2.12). Catalysed by 2,3-bisphosphoglycerate-dependent phosphoglycerate mutase: gpmA (MA_2400); 2,3-bisphosphoglycerate-independent phosphoglycerate mutase: yibO (MA_2671), yibO (MA_4007); 2,3-bisphosphoglycerate-independent phosphoglycerate mutase: MA_0132.
Ammonia <=> L-Glutamine. L-Glutamine + H2O <=> L-Glutamate + Ammonia (R00256, EC 3.5.1.2, 6.3.5.5). Catalysed by carbamoyl-phosphate synthase large subunit: MA_2143; carbamoyl-phosphate synthase small subunit: MA_2144; phosphoribosylformylglycinamidine synthase subunit PurQ / glutaminase: MA_1963.
L-Proline <=> (S)-1-Pyrroline-5-carboxylate. L-Proline + NAD+ <=> (S)-1-Pyrroline-5-carboxylate + NADH + H+ (R01248, EC 1.5.1.2). Catalysed by pyrroline-5-carboxylate reductase: proC (MA_4102).
L-Proline <=> (S)-1-Pyrroline-5-carboxylate. L-Proline + NADP+ <=> (S)-1-Pyrroline-5-carboxylate + NADPH + H+ (R01251, EC 1.5.1.2). Catalysed by pyrroline-5-carboxylate reductase: proC.
ADP <=> ATP. ATP + H2O <=> ADP + Orthophosphate (R00086, EC 3.6.1.15). Catalysed by nucleoside-triphosphatase: MA_3402.
Links D-Glyceraldehyde and D-Glycerate. D-Glyceraldehyde + NAD+ + H2O <=> D-Glycerate + NADH + H+ (R01752, EC 1.2.1.3). Catalysed by aldehyde dehydrogenase (NAD+): aldH.
Phosphatidylserine <=> Phosphatidylethanolamine. Phosphatidylserine <=> Phosphatidylethanolamine + CO2 (R02055, EC 4.1.1.65). Catalysed by phosphatidylserine decarboxylase: psd (MA_0115).
ADP <=> ATP. ATP + NDP <=> ADP + Nucleoside triphosphate (R00331, EC 2.7.4.6). Catalysed by nucleoside-diphosphate kinase: ndk (MA_1524).
L-Glutamate 5-semialdehyde <=> L-Glutamyl 5-phosphate. L-Glutamate 5-semialdehyde + Orthophosphate + NADP+ <=> L-Glutamyl 5-phosphate + NADPH + H+ (R03313, EC 1.2.1.41). Catalysed by glutamate-5-semialdehyde dehydrogenase: proA (MA_4100).
N-Acetyl-L-glutamate 5-semialdehyde <=> N-Acetyl-L-glutamate 5-phosphate. N-Acetyl-L-glutamate 5-semialdehyde + Orthophosphate + NADP+ <=> N-Acetyl-L-glutamate 5-phosphate + NADPH + H+ (R03443, EC 1.2.1.38). Catalysed by N-acetyl-gamma-glutamyl-phosphate reductase: argC (MA_3566).
L-Ornithine <=> Putrescine. L-Ornithine <=> Putrescine + CO2 (R00670, EC 4.1.1.17). Catalysed by ornithine decarboxylase: MA_2728.
2-Polyprenyl-6-methoxy-1,4-benzoquinone <=> 2-Polyprenyl-3-methyl-6-methoxy-1,4-benzoquinone. 2-Polyprenyl-6-methoxy-1,4-benzoquinone + S-Adenosyl-L-methionine <=> 2-Polyprenyl-3-methyl-6-methoxy-1,4-benzoquinone + S-Adenosyl-L-homocysteine (R08774). Catalysed by demethylmenaquinone methyltransferase / 2-methoxy-6-polyprenyl-1,4-benzoquinol methylase: MA_1319.
D-Fructose 1,6-bisphosphate <=> Glycerone phosphate + D-Glyceraldehyde 3-phosphate (R01068, EC 4.1.2.13). Catalysed by fructose-bisphosphate aldolase / 6-deoxy-5-ketofructose 1-phosphate synthase: MA_2666, MA_3889; fructose-bisphosphate aldolase / 2-amino-3,7-dideoxy-D-threo-hept-6-ulosonate synthase: MA_0439, deoC (MA_4591).
D-Glyceraldehyde 3-phosphate <=> Glycerone phosphate (R01015, EC 5.3.1.1). Catalysed by triosephosphate isomerase (TIM): tpi (MA_4607).
D-Glyceraldehyde 3-phosphate <=> 3-Phospho-D-glyceroyl phosphate. D-Glyceraldehyde 3-phosphate + Orthophosphate + NAD+ <=> 3-Phospho-D-glyceroyl phosphate + NADH + H+ (R01061, EC 1.2.1.59). Catalysed by glyceraldehyde-3-phosphate dehydrogenase (NAD(P)+) (phosphorylating): gap (MA_1018), gap (MA_3345).
D-Glyceraldehyde 3-phosphate <=> 3-Phospho-D-glyceroyl phosphate. D-Glyceraldehyde 3-phosphate + Orthophosphate + NADP+ <=> 3-Phospho-D-glyceroyl phosphate + NADPH + H+ (R01063, EC 1.2.1.59). Catalysed by glyceraldehyde-3-phosphate dehydrogenase (NAD(P)+) (phosphorylating): gap.
D-Ribose 5-phosphate <=> 5-Phospho-alpha-D-ribose 1-diphosphate. ATP + D-Ribose 5-phosphate <=> AMP + 5-Phospho-alpha-D-ribose 1-diphosphate (R01049, EC 2.7.6.1). Catalysed by ribose-phosphate pyrophosphokinase: prs (MA_1167).
D-Ribose 5-phosphate <=> D-Ribulose 5-phosphate (R01056, EC 5.3.1.6). Catalysed by ribose 5-phosphate isomerase A: rpiA (MA_1683).
D-Fructose 6-phosphate <=> D-Fructose 1,6-bisphosphate. D-Fructose 1,6-bisphosphate + H2O <=> D-Fructose 6-phosphate + Orthophosphate (R00762, EC 3.1.3.11). Catalysed by fructose-1,6-bisphosphatase II: fbp (MA_1152).
D-Fructose 1,6-bisphosphate <=> 6-Deoxy-5-ketofructose 1-phosphate. Methylglyoxal + D-Fructose 1,6-bisphosphate <=> D-Glyceraldehyde 3-phosphate + 6-Deoxy-5-ketofructose 1-phosphate (R10049, EC 2.2.1.11). Catalysed by fructose-bisphosphate aldolase / 6-deoxy-5-ketofructose 1-phosphate synthase: MA_2666, MA_3889.
L-Aspartate 4-semialdehyde + 6-Deoxy-5-ketofructose 1-phosphate <=> 2-Amino-3,7-dideoxy-D-threo-hept-6-ulosonic acid. L-Aspartate 4-semialdehyde + 6-Deoxy-5-ketofructose 1-phosphate <=> 2-Amino-3,7-dideoxy-D-threo-hept-6-ulosonic acid + Hydroxypyruvaldehyde phosphate (R08568, EC 2.2.1.10). Catalysed by fructose-bisphosphate aldolase / 2-amino-3,7-dideoxy-D-threo-hept-6-ulosonate synthase: MA_0439, deoC.
2-Amino-3,7-dideoxy-D-threo-hept-6-ulosonic acid <=> 3-Dehydroquinate. 2-Amino-3,7-dideoxy-D-threo-hept-6-ulosonic acid + H2O + NAD+ <=> 3-Dehydroquinate + Ammonia + NADH + H+ (R08569, EC 1.4.1.24). Catalysed by 3-dehydroquinate synthase II: MA_4592.
D-Fructose 6-phosphate <=> D-Fructose 1,6-bisphosphate. ADP + D-Fructose 6-phosphate <=> AMP + D-Fructose 1,6-bisphosphate (R05805, EC 2.7.1.146). Catalysed by ADP-dependent phosphofructokinase/glucokinase: glkA (MA_3562), pfk (MA_3563).
Sirohydrochlorin <=> Nickel-sirohydrochlorin. Sirohydrochlorin + Nickel(2+) <=> Nickel-sirohydrochlorin + 2 H+ (R11626, EC 4.99.1.11). Catalysed by sirohydrochlorin cobalto/nickelchelatase: cbiX (MA_3631).
Nickel-sirohydrochlorin <=> Nickel-sirohydrochlorin a,c-diamide. Nickel-sirohydrochlorin + 2 ATP + 2 L-Glutamine + 2 H2O <=> Nickel-sirohydrochlorin a,c-diamide + 2 ADP + 2 L-Glutamate + 2 Orthophosphate (R11627, EC 6.3.5.12). Catalysed by Ni-sirohydrochlorin a,c-diamide synthase: cbiA2 (MA_3626).
Nickel-sirohydrochlorin a,c-diamide <=> 15,17(3)-Seco-F430-17(3)-acid. ATP + Nickel-sirohydrochlorin a,c-diamide + 3 Reduced acceptor + H2O <=> ADP + Orthophosphate + 15,17(3)-Seco-F430-17(3)-acid + 3 Acceptor (R11628, EC 6.3.3.7). Catalysed by Ni-sirohydrochlorin a,c-diamide reductive cyclase subunit CfbC: nifH (MA_3627); Ni-sirohydrochlorin a,c-diamide reductive cyclase subunit CfbD: MA_3628.
15,17(3)-Seco-F430-17(3)-acid <=> Coenzyme F430. 15,17(3)-Seco-F430-17(3)-acid + ATP <=> Coenzyme F430 + ADP + Orthophosphate (R11629, EC 6.4.1.9). Catalysed by coenzyme F430 synthetase: murD (MA_3630).
Indole <=> L-Tryptophan. L-Serine + Indole <=> L-Tryptophan + H2O (R00674, EC 4.2.1.20). Catalysed by tryptophan synthase alpha chain: trpA; tryptophan synthase beta chain: trpB; tryptophan synthase beta chain: trpB.
L-Arginine <=> L-Citrulline. L-Arginine + H2O <=> L-Citrulline + Ammonia (R00552, EC 3.5.3.6). Catalysed by arginine deiminase: arcA (MA_0792).
L-Arginine <=> Agmatine. L-Arginine <=> Agmatine + CO2 (R00566, EC 4.1.1.19). Catalysed by arginine decarboxylase: MA_3012, MA_3496.
Agmatine <=> Putrescine. Agmatine + H2O <=> Putrescine + Urea (R01157, EC 3.5.3.11). Catalysed by agmatinase: MA_3986.
Prephenate <=> 3-(4-Hydroxyphenyl)pyruvate. Prephenate + NAD+ <=> 3-(4-Hydroxyphenyl)pyruvate + CO2 + NADH + H+ (R01728, EC 1.3.1.12). Catalysed by prephenate dehydrogenase: MA_4595.
Isocitrate <=> 2-Oxoglutarate. Isocitrate + NAD+ <=> 2-Oxoglutarate + CO2 + NADH + H+ (R00709, EC 1.1.1.41). Catalysed by isocitrate dehydrogenase (NAD+): MA_4265.
(S)-Malate <=> Fumarate. (S)-Malate <=> Fumarate + H2O (R01082, EC 4.2.1.2). Catalysed by fumarate hydratase subunit alpha: fumA (MA_2497); fumarate hydratase subunit beta: fumB (MA_2498); fumarate hydratase, class II: MA_1001.
D-Glucose 1-phosphate <=> alpha-D-Glucose 6-phosphate (R00959, EC 5.4.2.2). Catalysed by phosphomannomutase / phosphoglucomutase: MA_0241, pmm.
alpha-D-Glucose 6-phosphate <=> beta-D-Glucose 6-phosphate (R02739, EC 5.3.1.9). Catalysed by glucose-6-phosphate isomerase, archaeal: MA_0821.
alpha-D-Glucose 6-phosphate <=> beta-D-Fructose 6-phosphate (R02740, EC 5.3.1.9). Catalysed by glucose-6-phosphate isomerase, archaeal: MA_0821.
alpha-D-Glucose 6-phosphate <=> D-Fructose 6-phosphate (R13199, EC 5.3.1.9). Catalysed by glucose-6-phosphate isomerase, archaeal: MA_0821.
D-Glucose 1-phosphate <=> D-Glucose 6-phosphate (R08639, EC 5.4.2.2). Catalysed by phosphomannomutase / phosphoglucomutase: MA_0241, pmm.
D-Glucose 6-phosphate <=> D-Fructose 6-phosphate (R00771, EC 5.3.1.9). Catalysed by glucose-6-phosphate isomerase, archaeal: MA_0821.
D-Glucose 6-phosphate <=> 1D-myo-Inositol 3-phosphate (R07324, EC 5.5.1.4). Catalysed by myo-inositol-1-phosphate synthase: MA_0075, MA_2253.
1D-myo-Inositol 3-phosphate <=> myo-Inositol. 1D-myo-Inositol 3-phosphate + H2O <=> myo-Inositol + Orthophosphate (R01187, EC 3.1.3.25). Catalysed by myo-inositol-1(or 4)-monophosphatase: MA_3344.
Starch <=> D-Glucose 1-phosphate. Starch + Orthophosphate <=> Amylose + D-Glucose 1-phosphate (R02111, EC 2.4.1.1). Catalysed by glycogen phosphorylase: malP (MA_1874).
Starch <=> Maltose + Dextrin. Starch <=> Dextrin + Maltose (R02112, EC 3.2.1.1). Catalysed by alpha-amylase: MA_4053; alpha-amylase: MA_4052.
Maltodextrin <=> Maltose. Maltodextrin + H2O <=> Maltose (R11262, EC 3.2.1.1). Catalysed by alpha-amylase: MA_4053; alpha-amylase: MA_4052.
L-Homoserine <=> O-Succinyl-L-homoserine. Succinyl-CoA + L-Homoserine <=> CoA + O-Succinyl-L-homoserine (R01777, EC 2.3.1.46). Catalysed by homoserine O-acetyltransferase/O-succinyltransferase: metA (MA_2714).
AMP <=> ADP. ATP + AMP <=> 2 ADP (R00127, EC 2.7.4.3). Catalysed by adenylate kinase: adk (MA_1096); adenylate kinase: MA_3730.
IMP <=> 1-(5'-Phosphoribosyl)-5-formamido-4-imidazolecarboxamide. IMP + H2O <=> 1-(5'-Phosphoribosyl)-5-formamido-4-imidazolecarboxamide (R01127, EC 3.5.4.10). Catalysed by phosphoribosylaminoimidazolecarboxamide formyltransferase / IMP cyclohydrolase: purH (MA_4012).
Xanthosine 5'-phosphate <=> Xanthosine. Xanthosine 5'-phosphate + H2O <=> Xanthosine + Orthophosphate (R02719, EC 3.1.3.5). Catalysed by 5'/3'-nucleotidase: MA_0104.
L-Asparagine <=> L-Aspartate. ATP + L-Aspartate + L-Glutamine + H2O <=> AMP + Diphosphate + L-Asparagine + L-Glutamate (R00578, EC 6.3.5.4). Catalysed by asparagine synthase (glutamine-hydrolysing): MA_0051, asn (MA_1966).
Ethanol <=> Acetaldehyde. Ethanol + NADP+ <=> Acetaldehyde + NADPH + H+ (R00746, EC 1.1.1.2). Catalysed by alcohol dehydrogenase (NADP+): MA_0403.
Ethanol <=> Acetaldehyde. Ethanol + NAD+ <=> Acetaldehyde + NADH + H+ (R00754, EC 1.1.1.1). Catalysed by alcohol dehydrogenase: adh (MA_2630).
5-Phosphoribosylamine <=> 5-Phospho-alpha-D-ribose 1-diphosphate. 5-Phosphoribosylamine + Diphosphate + L-Glutamate <=> L-Glutamine + 5-Phospho-alpha-D-ribose 1-diphosphate + H2O (R01072, EC 2.4.2.14). Catalysed by amidophosphoribosyltransferase: purF (MA_3193).
L-Leucine <=> 4-Methyl-2-oxopentanoate. L-Leucine + 2-Oxoglutarate <=> 4-Methyl-2-oxopentanoate + L-Glutamate (R01090, EC 2.6.1.42). Catalysed by branched-chain amino acid aminotransferase: ilvE.
beta-D-Glucose <=> beta-D-Glucose 6-phosphate. beta-D-Glucose + ADP <=> beta-D-Glucose 6-phosphate + AMP (R09086, EC 2.7.1.147). Catalysed by ADP-dependent phosphofructokinase/glucokinase: glkA, pfk.
Homoisocitrate <=> 2-Oxoadipate. Homoisocitrate + NAD+ <=> 2-Oxoadipate + CO2 + NADH + H+ (R01934, EC 1.1.1.87). Catalysed by methanogen homoisocitrate dehydrogenase: leuB (MA_3748).
N-Acetylornithine <=> N-Acetyl-L-glutamate 5-semialdehyde. N-Acetylornithine + 2-Oxoglutarate <=> N-Acetyl-L-glutamate 5-semialdehyde + L-Glutamate (R02283, EC 2.6.1.11). Catalysed by acetylornithine/N-succinyldiaminopimelate aminotransferase: argD (MA_0119).
5-Phosphoribosylamine <=> 5'-Phosphoribosylglycinamide. ATP + 5-Phosphoribosylamine + Glycine <=> ADP + Orthophosphate + 5'-Phosphoribosylglycinamide (R04144, EC 6.3.4.13). Catalysed by phosphoribosylamine---glycine ligase: purD (MA_3309).
5'-Phosphoribosylglycinamide <=> 5'-Phosphoribosyl-N-formylglycinamide. 10-Formyltetrahydrofolate + 5'-Phosphoribosylglycinamide <=> Tetrahydrofolate + 5'-Phosphoribosyl-N-formylglycinamide (R04325, EC 2.1.2.2). Catalysed by phosphoribosylglycinamide formyltransferase 1: MA_0316, purN (MA_3522).
5'-Phosphoribosyl-N-formylglycinamide <=> 2-(Formamido)-N1-(5'-phosphoribosyl)acetamidine. ATP + 5'-Phosphoribosyl-N-formylglycinamide + L-Glutamine + H2O <=> ADP + Orthophosphate + 2-(Formamido)-N1-(5'-phosphoribosyl)acetamidine + L-Glutamate (R04463, EC 6.3.5.3). Catalysed by phosphoribosylformylglycinamidine synthase subunit PurS: MA_1964; phosphoribosylformylglycinamidine synthase subunit PurQ / glutaminase: MA_1963; phosphoribosylformylglycinamidine synthase subunit PurL: purL (MA_4055).
2-(Formamido)-N1-(5'-phosphoribosyl)acetamidine <=> Aminoimidazole ribotide. ATP + 2-(Formamido)-N1-(5'-phosphoribosyl)acetamidine <=> ADP + Orthophosphate + Aminoimidazole ribotide (R04208, EC 6.3.3.1). Catalysed by phosphoribosylformylglycinamidine cyclo-ligase: purM (MA_0130).
5-Carboxyamino-1-(5-phospho-D-ribosyl)imidazole <=> 1-(5-Phospho-D-ribosyl)-5-amino-4-imidazolecarboxylate (R07405, EC 5.4.99.18). Catalysed by 5-(carboxyamino)imidazole ribonucleotide mutase: MA_1376.
1-(5-Phospho-D-ribosyl)-5-amino-4-imidazolecarboxylate <=> 1-(5'-Phosphoribosyl)-5-amino-4-(N-succinocarboxamide)-imidazole. ATP + 1-(5-Phospho-D-ribosyl)-5-amino-4-imidazolecarboxylate + L-Aspartate <=> ADP + Orthophosphate + 1-(5'-Phosphoribosyl)-5-amino-4-(N-succinocarboxamide)-imidazole (R04591, EC 6.3.2.6). Catalysed by phosphoribosylaminoimidazole-succinocarboxamide synthase: purC (MA_4063).
1-(5'-Phosphoribosyl)-5-amino-4-(N-succinocarboxamide)-imidazole <=> 1-(5'-Phosphoribosyl)-5-amino-4-imidazolecarboxamide. 1-(5'-Phosphoribosyl)-5-amino-4-(N-succinocarboxamide)-imidazole <=> Fumarate + 1-(5'-Phosphoribosyl)-5-amino-4-imidazolecarboxamide (R04559, EC 4.3.2.2). Catalysed by adenylosuccinate lyase: purB (MA_3971).
1-(5'-Phosphoribosyl)-5-amino-4-imidazolecarboxamide <=> 1-(5'-Phosphoribosyl)-5-formamido-4-imidazolecarboxamide. 10-Formyltetrahydrofolate + 1-(5'-Phosphoribosyl)-5-amino-4-imidazolecarboxamide <=> Tetrahydrofolate + 1-(5'-Phosphoribosyl)-5-formamido-4-imidazolecarboxamide (R04560, EC 2.1.2.3). Catalysed by phosphoribosylaminoimidazolecarboxamide formyltransferase / IMP cyclohydrolase: purH.
1-(5'-Phosphoribosyl)-5-amino-4-imidazolecarboxamide <=> 1-(5'-Phosphoribosyl)-5-formamido-4-imidazolecarboxamide. Formate + ATP + 1-(5'-Phosphoribosyl)-5-amino-4-imidazolecarboxamide <=> ADP + Orthophosphate + 1-(5'-Phosphoribosyl)-5-formamido-4-imidazolecarboxamide (R06975, EC 6.3.4.23). Catalysed by 5-formaminoimidazole-4-carboxamide-1-(beta)-D-ribofuranosyl 5'-monophosphate synthetase: MA_0206, MA_3689.
Homoisocitrate <=> (Z)-But-1-ene-1,2,4-tricarboxylate. Homoisocitrate <=> (Z)-But-1-ene-1,2,4-tricarboxylate + H2O (R04371, EC 4.2.1.114). Catalysed by methanogen homoaconitase large subunit: leuC; methanogen homoaconitase small subunit: leuC, leuD.
2-Octaprenyl-6-methoxy-1,4-benzoquinone <=> 2-Octaprenyl-3-methyl-6-methoxy-1,4-benzoquinone. 2-Octaprenyl-6-methoxy-1,4-benzoquinone + S-Adenosyl-L-methionine <=> 2-Octaprenyl-3-methyl-6-methoxy-1,4-benzoquinone + S-Adenosyl-L-homocysteine (R04990). Catalysed by demethylmenaquinone methyltransferase / 2-methoxy-6-polyprenyl-1,4-benzoquinol methylase: MA_1319.
alpha-D-Glucose <=> alpha-D-Glucose 6-phosphate. alpha-D-Glucose + ADP <=> alpha-D-Glucose 6-phosphate + AMP (R09085, EC 2.7.1.147). Catalysed by ADP-dependent phosphofructokinase/glucokinase: glkA, pfk.
UDP-glucose <=> D-Glucose 1-phosphate. UTP + D-Glucose 1-phosphate <=> Diphosphate + UDP-glucose (R00289, EC 2.7.7.9). Catalysed by UTP--glucose-1-phosphate uridylyltransferase: MA_4459.
D-Fructose <=> D-Fructose 6-phosphate. ATP + D-Fructose <=> ADP + D-Fructose 6-phosphate (R00760, EC 2.7.1.4). Catalysed by fructokinase: MA_1840.

Other genes on the map
MA_1636: homospermidine synthase [K00808; EC 2.5.1.44]
ppdK (MA_0608): pyruvate phosphate dikinase [K01006; EC 2.7.9.1]

Modules complete in this genome
Valine/isoleucine biosynthesis, pyruvate => valine / 2-oxobutanoate => isoleucine (M00019)
Cysteine biosynthesis, serine => cysteine (M00021)
Tryptophan biosynthesis, chorismate => tryptophan (M00023)
C10-C20 isoprenoid biosynthesis, bacteria (M00364)
C10-C20 isoprenoid biosynthesis, archaea (M00365)
Leucine biosynthesis, 2-oxoisovalerate => 2-oxoisocaproate (M00432)
C5 isoprenoid biosynthesis, mevalonate pathway, archaea (M00849)
Heme biosynthesis, archaea, siroheme => heme (M00847)
dTDP-L-Rha biosynthesis, Glc-1P => dTDP-L-Rha (M00793)

Related pathways
Glycolysis / Gluconeogenesis; Citrate cycle (TCA cycle); Pentose phosphate pathway; Ubiquinone and other terpenoid-quinone biosynthesis; Arginine biosynthesis; Purine metabolism; Alanine, aspartate and glutamate metabolism; Glycine, serine and threonine metabolism; Monobactam biosynthesis; Cysteine and methionine metabolism; Valine, leucine and isoleucine degradation; Valine, leucine and isoleucine biosynthesis; Lysine biosynthesis; Carbapenem biosynthesis; Histidine metabolism; Tryptophan metabolism; Phenylalanine, tyrosine and tryptophan biosynthesis; Novobiocin biosynthesis; Starch and sucrose metabolism; Streptomycin biosynthesis; Polyketide sugar unit biosynthesis; Acarbose and validamycin biosynthesis; Glycerophospholipid metabolism; Glyoxylate and dicarboxylate metabolism; Butanoate metabolism; Riboflavin metabolism; Pantothenate and CoA biosynthesis; Porphyrin metabolism; Terpenoid backbone biosynthesis; Biosynthesis of various plant secondary metabolites
